One subsystem of lane122s000607_bin.1.p (franciscozorrilla/soil_auxo), a genome-scale metabolic model of an organism or community that the file does not name: 12 reactions and 9 genes.
The model file names no subsystems; reactions are grouped by the subsystem or pathway that their identifiers have in BiGG, VMH, KEGG or MetaCyc, so a group may be only a fragment of its pathway.

1. Acetyl CoA C acyltransferase  decanoyl CoA, EC 2.3.1.16
   Acetyl-CoA + Decanoyl CoA ⇌ 3-Oxododecanoyl-CoA + CoA  (cytosol)

2. Acetyl CoA C acyltransferase  dodecanoyl CoA
   Acetyl-CoA + Dodecanoyl CoA n C120CoA ⇌ 3-Oxotetradecanoyl-CoA + CoA  (cytosol)

3. Acyl CoA dehydrogenase  2 methylbutnoyl CoA, EC 1.3.99.2
   2 2-Methylbutanoyl-CoA + O2 → 2 Trans-2-Methylbut-2-enoyl-CoA + 2 H2O  (cytosol)
   Genes: NODE_1322_length_2232_cov_1_041299_2 or NODE_3082_length_563_cov_0_469136_1 or NODE_805_length_3060_cov_1_102246_2

4. Acyl CoA dehydrogenase  decanoyl CoA, EC 1.3.99.3
   Decanoyl CoA + NAD+ ⇌ Trans-Dec-2-enoyl-CoA + H+ + NADH  (cytosol)
   Genes: NODE_795_length_3087_cov_1_559468_4

5. Acyl CoA dehydrogenase  dodecanoyl CoA
   Dodecanoyl CoA n C120CoA + NAD+ ⇌ H+ + NADH + Trans Dodec 2 enoyl CoA  (cytosol)
   Genes: NODE_795_length_3087_cov_1_559468_4

6. 3 hydroxyacyl CoA dehydratase  3 hydroxydodecanoyl CoA, EC 4.2.1.17, 4.2.1.74
   (S)-3-Hydroxydodecanoyl-CoA ⇌ H2O + Trans Dodec 2 enoyl CoA  (cytosol)
   Genes: NODE_1829_length_1792_cov_2_619825_3

7. Acyl-CoA dehydrogenase (hexadecanoyl-CoA)
   NAD+ + Palmitoyl-CoA (n-C16:0CoA) ⇌ H+ + Trans-Hexadec-2-enoyl-CoA + NADH  (cytosol)
   Genes: NODE_795_length_3087_cov_1_559468_4

8. Enoyl CoA hydratase  bacterial, EC 4.2.1.17
   2-Methylprop-2-enoyl-CoA + H2O + H+ ⇌ S 3 Hydroxyisobutyryl CoA C25H38N7O18P3S  (cytosol)
   Genes: NODE_1829_length_1792_cov_2_619825_3

9. 3 hydroxyacyl CoA dehydrogenase  acetoacetyl CoA, EC 1.1.1.35
   Acetoacetyl-CoA + H+ + NADH ⇌ S 3 Hydroxybutyryl CoA + NAD+  (cytosol)

10. 3 hydroxyacyl CoA dehydratase  3 hydroxybutanoyl CoA, EC 4.2.1.150, 4.2.1.17, 4.2.1.55
   S 3 Hydroxybutyryl CoA ⇌ Crotonoyl-CoA + H2O  (cytosol)
   Genes: NODE_1829_length_1792_cov_2_619825_3

11. 3 hydroxyacyl CoA dehydrogenase
   3-Hydroxy-2-methylpropanoate + NAD+ → H+ + S Methylmalonate semialdehyde + NADH  (cytosol)

12. B-ketoacyl synthetase (n-C14:0), EC 2.3.1.41
   Acetyl-CoA + 17 H+ + 6 Malonyl CoA + 12 NADPH → 6 CO2 + 7 CoA + 5 H2O + 12 NADP+ + Tetradecanoate (n-C14:0)  (cytosol)
   Genes: (NODE_1995_length_1668_cov_1_250157_1 and NODE_34_length_9479_cov_2_413423_10 and NODE_34_length_9479_cov_2_413423_8) or (NODE_34_length_9479_cov_2_413423_10 and NODE_34_length_9479_cov_2_413423_8 and NODE_407_length_4352_cov_1_607719_3)

Subsystem: Lipids